Metabolic pathways - Escherichia coli O127:H6 E2348/69 (EPEC) (part 3 of 9)
KEGG pathway ecg01100
Organism: Escherichia coli O127:H6 E2348/69 (EPEC) (Prokaryotes > Bacteria > Enterobacteria > Escherichia)
Genes are placed on KEGG's reference pathway by orthology. The organism may not use every step.

[C5 isoprenoid biosynthesis, non-mevalonate pathway (module M00096, complete in this genome)]
5. 2-Phospho-4-(cytidine 5'-diphospho)-2-C-methyl-D-erythritol <=> 2-C-Methyl-D-erythritol 2,4-cyclodiphosphate. 2-Phospho-4-(cytidine 5'-diphospho)-2-C-methyl-D-erythritol <=> 2-C-Methyl-D-erythritol 2,4-cyclodiphosphate + CMP (R05637, EC 4.6.1.12). Catalysed by 2-C-methyl-D-erythritol 2,4-cyclodiphosphate synthase: ispF (E2348C_3016).
6. 2-C-Methyl-D-erythritol 2,4-cyclodiphosphate <=> 1-Hydroxy-2-methyl-2-butenyl 4-diphosphate. 2-C-Methyl-D-erythritol 2,4-cyclodiphosphate + 2 Reduced ferredoxin <=> 1-Hydroxy-2-methyl-2-butenyl 4-diphosphate + H2O + 2 Oxidized ferredoxin (R08689, EC 1.17.7.1). Catalysed by (E)-4-hydroxy-3-methylbut-2-enyl-diphosphate synthase: ispG (E2348C_2798). Alternatively: 1-Hydroxy-2-methyl-2-butenyl 4-diphosphate + H2O + Oxidized flavodoxin <=> 2-C-Methyl-D-erythritol 2,4-cyclodiphosphate + Reduced flavodoxin (R10859, EC 1.17.7.3). Catalysed by (E)-4-hydroxy-3-methylbut-2-enyl-diphosphate synthase: ispG.
7. 1-Hydroxy-2-methyl-2-butenyl 4-diphosphate <=> Isopentenyl diphosphate. 1-Hydroxy-2-methyl-2-butenyl 4-diphosphate + 2 Reduced ferredoxin + 2 H+ <=> Isopentenyl diphosphate + 2 Oxidized ferredoxin + H2O (R05884, EC 1.17.7.4). Catalysed by 4-hydroxy-3-methylbut-2-en-1-yl diphosphate reductase: ispH (E2348C_0029).
8. Isopentenyl diphosphate <=> Dimethylallyl diphosphate (R01123, EC 5.3.3.2). Catalysed by isopentenyl-diphosphate Delta-isomerase: idi (E2348C_3142).

[Thiamine biosynthesis, prokaryotes, AIR (+ DXP/tyrosine) => TMP/TPP (module M00127, complete in this genome)]
1. Sulfur-carrier protein <=> Adenylyl-[sulfur-carrier protein]. Sulfur-carrier protein + ATP <=> Adenylyl-[sulfur-carrier protein] + Diphosphate (R07459, EC 2.7.7.73). Catalysed by sulfur carrier protein ThiS adenylyltransferase: thiF (E2348C_4299).
2. Adenylyl-[sulfur-carrier protein] <=> Thiocarboxy-[sulfur-carrier protein]. [Enzyme]-S-sulfanylcysteine + Adenylyl-[sulfur-carrier protein] + Reduced acceptor <=> AMP + Thiocarboxy-[sulfur-carrier protein] + [Enzyme]-cysteine + Acceptor (R07461, EC 2.8.1.4). Catalysed by tRNA uracil 4-sulfurtransferase: thiI (E2348C_0358).
3. New starting compound: L-Tyrosine <=> Iminoglycine. L-Tyrosine + S-Adenosyl-L-methionine + Reduced acceptor <=> Iminoglycine + 4-Cresol + 5'-Deoxyadenosine + L-Methionine + Acceptor (R10246, EC 4.1.99.19). Catalysed by 2-iminoacetate synthase: thiH (E2348C_4296).
4. 1-Deoxy-D-xylulose 5-phosphate + Iminoglycine + Thiocarboxy-[sulfur-carrier protein] <=> 2-[(2R,5Z)-2-Carboxy-4-methylthiazol-5(2H)-ylidene]ethyl phosphate. 1-Deoxy-D-xylulose 5-phosphate + Iminoglycine + Thiocarboxy-[sulfur-carrier protein] <=> 2-[(2R,5Z)-2-Carboxy-4-methylthiazol-5(2H)-ylidene]ethyl phosphate + Sulfur-carrier protein + 2 H2O (R10247, EC 2.8.1.10). Catalysed by thiazole synthase: thiG (E2348C_4297).
5. 2-[(2R,5Z)-2-Carboxy-4-methylthiazol-5(2H)-ylidene]ethyl phosphate <=> 2-(2-Carboxy-4-methylthiazol-5-yl)ethyl phosphate. Reaction R09977. No gene is listed for this step.
6. New starting compound: Aminoimidazole ribotide <=> 4-Amino-2-methyl-5-(phosphooxymethyl)pyrimidine. Aminoimidazole ribotide + S-Adenosyl-L-methionine <=> 4-Amino-2-methyl-5-(phosphooxymethyl)pyrimidine + 5'-Deoxyadenosine + L-Methionine + Formate + CO (R03472, EC 4.1.99.17). Catalysed by phosphomethylpyrimidine synthase: thiC (E2348C_4301).
7. 4-Amino-2-methyl-5-(phosphooxymethyl)pyrimidine <=> 4-Amino-5-hydroxymethyl-2-methylpyrimidine diphosphate. ATP + 4-Amino-2-methyl-5-(phosphooxymethyl)pyrimidine <=> ADP + 4-Amino-5-hydroxymethyl-2-methylpyrimidine diphosphate (R04509, EC 2.7.4.7). Catalysed by hydroxymethylpyrimidine/phosphomethylpyrimidine kinase: thiD (E2348C_2248).
8. 4-Amino-5-hydroxymethyl-2-methylpyrimidine diphosphate + 2-(2-Carboxy-4-methylthiazol-5-yl)ethyl phosphate <=> Thiamin monophosphate. 4-Amino-5-hydroxymethyl-2-methylpyrimidine diphosphate + 2-(2-Carboxy-4-methylthiazol-5-yl)ethyl phosphate <=> Thiamin monophosphate + Diphosphate + CO2 (R10712, EC 2.5.1.3). Catalysed by thiamine-phosphate pyrophosphorylase: thiE (E2348C_4300).
9. Thiamin monophosphate <=> Thiamin diphosphate. ATP + Thiamin monophosphate <=> ADP + Thiamin diphosphate (R00617, EC 2.7.4.16). Catalysed by thiamine-monophosphate kinase: thiL (E2348C_0352).

[Deoxyribonucleotide biosynthesis, ADP/GDP/CDP/UDP => dATP/dGTP/dCTP/dUTP (module M00053, complete in this genome)]
1. ADP <=> dADP. dADP + Thioredoxin disulfide + H2O <=> Thioredoxin + ADP (R02017, EC 1.17.4.1). Catalysed by ribonucleoside-diphosphate reductase alpha chain: nrdA (E2348C_2378), nrdE (E2348C_2940); ribonucleoside-diphosphate reductase beta chain: nrdB (E2348C_2379), nrdF (E2348C_2941).
2. dADP <=> dATP. ATP + dADP <=> ADP + dATP (R01137, EC 2.7.4.6). Catalysed by nucleoside-diphosphate kinase: ndk (E2348C_2801).
3. New starting compound: GDP <=> dGDP. dGDP + Thioredoxin disulfide + H2O <=> GDP + Thioredoxin (R02019, EC 1.17.4.1). Catalysed by ribonucleoside-diphosphate reductase alpha chain: nrdA, nrdE; ribonucleoside-diphosphate reductase beta chain: nrdB, nrdF.
4. dGDP <=> dGTP. ATP + dGDP <=> ADP + dGTP (R01857, EC 2.7.4.6). Catalysed by nucleoside-diphosphate kinase: ndk.
5. New starting compound: CDP <=> dCDP. dCDP + Thioredoxin disulfide + H2O <=> Thioredoxin + CDP (R02024, EC 1.17.4.1). Catalysed by ribonucleoside-diphosphate reductase alpha chain: nrdA, nrdE; ribonucleoside-diphosphate reductase beta chain: nrdB, nrdF.
6. dCDP <=> dCTP. ATP + dCDP <=> ADP + dCTP (R02326, EC 2.7.4.6). Catalysed by nucleoside-diphosphate kinase: ndk.
7. New starting compound: UDP <=> dUDP. dUDP + Thioredoxin disulfide + H2O <=> Thioredoxin + UDP (R02018, EC 1.17.4.1). Catalysed by ribonucleoside-diphosphate reductase alpha chain: nrdA, nrdE; ribonucleoside-diphosphate reductase beta chain: nrdB, nrdF.
8. dUDP <=> dUTP. ATP + dUDP <=> ADP + dUTP (R02331, EC 2.7.4.6). Catalysed by nucleoside-diphosphate kinase: ndk.

[Gluconeogenesis, oxaloacetate => fructose-6P (module M00003, complete in this genome)]
1. Oxaloacetate <=> Phosphoenolpyruvate. ATP + Oxaloacetate <=> ADP + Phosphoenolpyruvate + CO2 (R00341, EC 4.1.1.49). Catalysed by phosphoenolpyruvate carboxykinase (ATP): pck (E2348C_3647).
2. Phosphoenolpyruvate <=> 2-Phospho-D-glycerate. Reaction R00658 (eno), as in step 9 of module M00001.
3. 2-Phospho-D-glycerate <=> 3-Phospho-D-glycerate. Reaction R01518 (gpmA, gpmM), as in step 8 of module M00001.
4. 3-Phospho-D-glycerate <=> 3-Phospho-D-glyceroyl phosphate. Reaction R01512 (pgk), as in step 7 of module M00001.
5. 3-Phospho-D-glyceroyl phosphate <=> D-Glyceraldehyde 3-phosphate. Reaction R01061 (gapC, gapA), as in step 6 of module M00001.
6. D-Glyceraldehyde 3-phosphate <=> Glycerone phosphate. Reaction R01015 (tpiA), as in step 5 of module M00001.
7. Glycerone phosphate + D-Glyceraldehyde 3-phosphate <=> D-Fructose 1,6-bisphosphate. Reaction R01068 (fbaA, E2348C_3922, E2348C_3923, fbaB), as in step 4 of module M00001.
8. D-Fructose 1,6-bisphosphate <=> D-Fructose 6-phosphate. D-Fructose 1,6-bisphosphate + H2O <=> D-Fructose 6-phosphate + Orthophosphate (R00762, EC 3.1.3.11). Catalysed by fructose-1,6-bisphosphatase II: yggF (E2348C_3182), glpX (E2348C_4229); fructose-1,6-bisphosphatase I: fbp (E2348C_4558).

[Siroheme biosynthesis, glutamyl-tRNA => siroheme (module M00846, complete in this genome)]
1. L-Glutamyl-tRNA(Glu) <=> (S)-4-Amino-5-oxopentanoate. Reaction R04109 (hemA), as in step 2 of module M00121.
2. (S)-4-Amino-5-oxopentanoate <=> 5-Aminolevulinate. Reaction R02272 (hemL), as in step 3 of module M00121.
3. 5-Aminolevulinate <=> Porphobilinogen. Reaction R00036 (hemB), as in step 4 of module M00121.
4. Porphobilinogen <=> Hydroxymethylbilane. Reaction R00084 (hemC), as in step 5 of module M00121.
5. Hydroxymethylbilane <=> Uroporphyrinogen III. Reaction R03165 (hemD), as in step 6 of module M00121.
6. Uroporphyrinogen III <=> Precorrin 2. 2 S-Adenosyl-L-methionine + Uroporphyrinogen III <=> 2 S-Adenosyl-L-homocysteine + Precorrin 2 (R03194, EC 2.1.1.107). Catalysed by uroporphyrin-III C-methyltransferase / precorrin-2 dehydrogenase / sirohydrochlorin ferrochelatase: cysG (E2348C_3618); uroporphyrin-III C-methyltransferase: hemX (E2348C_4101).
7. Precorrin 2 <=> Sirohydrochlorin. Precorrin 2 + NAD+ <=> Sirohydrochlorin + NADH + H+ (R03947, EC 1.3.1.76). Catalysed by uroporphyrin-III C-methyltransferase / precorrin-2 dehydrogenase / sirohydrochlorin ferrochelatase: cysG.
8. Sirohydrochlorin <=> Siroheme. Siroheme + 2 H+ <=> Fe2+ + Sirohydrochlorin (R02864, EC 4.99.1.4). Catalysed by uroporphyrin-III C-methyltransferase / precorrin-2 dehydrogenase / sirohydrochlorin ferrochelatase: cysG.

[Ubiquinone biosynthesis, O2-independent, prokaryotes, chorismate (+ polyprenyl-PP) => ubiquinol (module M00989, complete in this genome)]
1. Chorismate <=> 4-Hydroxybenzoate. Reaction R01302 (ubiC), as in step 1 of module M00117.
2. 4-Hydroxybenzoate + all-trans-Polyprenyl diphosphate <=> 4-Hydroxy-3-polyprenylbenzoate. Reaction R05000 (ubiA), as in step 2 of module M00117.
3. 4-Hydroxy-3-polyprenylbenzoate <=> 2-Polyprenylphenol. Reaction R04985 (ubiD, ubiX, E2348C_3009), as in step 3 of module M00117.
4. 2-Polyprenylphenol <=> 2-Polyprenyl-6-hydroxyphenol. 2-Polyprenylphenol + Prephenate + Acceptor <=> 2-Polyprenyl-6-hydroxyphenol + Phenylpyruvate + CO2 + Reduced acceptor (R13439, EC 1.97.1.15). Catalysed by 2-(all-trans-polyprenyl)phenol 6-hydroxylase (prephenate) UbiU: yhbU (E2348C_3439); 2-(all-trans-polyprenyl)phenol 6-hydroxylase (prephenate) UbiV: yhbV (E2348C_3440).
5. 2-Polyprenyl-6-hydroxyphenol <=> 2-Polyprenyl-6-methoxyphenol. Reaction R08769 (ubiG), as in step 5 of module M00117.
6. 2-Polyprenyl-6-methoxyphenol <=> 2-Methoxy-6-all-trans-polyprenyl-1,4-benzoquinol. 2-Polyprenyl-6-methoxyphenol + Prephenate + Acceptor <=> 2-Methoxy-6-all-trans-polyprenyl-1,4-benzoquinol + Phenylpyruvate + CO2 + Reduced acceptor (R13440, EC 1.97.1.15). Catalysed by 2-(all-trans-polyprenyl)phenol 6-hydroxylase (prephenate) UbiU: yhbU; 2-(all-trans-polyprenyl)phenol 6-hydroxylase (prephenate) UbiV: yhbV.
7. 2-Methoxy-6-all-trans-polyprenyl-1,4-benzoquinol <=> 5-Methoxy-2-methyl-3-(all-trans-polyprenyl)benzene-1,4-diol. Reaction R09737 (ubiE), as in step 7 of module M00117.
8. 5-Methoxy-2-methyl-3-(all-trans-polyprenyl)benzene-1,4-diol <=> 3-Demethylubiquinol. 5-Methoxy-2-methyl-3-(all-trans-polyprenyl)benzene-1,4-diol + Prephenate + Acceptor <=> 3-Demethylubiquinol + Phenylpyruvate + CO2 + Reduced acceptor (R13441, EC 1.97.1.15). Catalysed by 2-(all-trans-polyprenyl)phenol 6-hydroxylase (prephenate) UbiU: yhbU; 2-(all-trans-polyprenyl)phenol 6-hydroxylase (prephenate) UbiV: yhbV.
9. 3-Demethylubiquinol <=> Ubiquinol. Reaction R12657 (ubiG), as in step 9 of module M00117.

[PreQ1 biosynthesis, GTP => 7-Aminomethyl-7-deazaguanine (module M00988, complete in this genome)]
1. GTP <=> Formamidopyrimidine nucleoside triphosphate. Reaction R00428 (folE), as in step 1 of module M00126.
2. Formamidopyrimidine nucleoside triphosphate <=> 2,5-Diaminopyrimidine nucleoside triphosphate. Reaction R05046 (folE), as in step 2 of module M00126.
3. 2,5-Diaminopyrimidine nucleoside triphosphate <=> 2,5-Diamino-6-(5'-triphosphoryl-3',4'-trihydroxy-2'-oxopentyl)-amino-4-oxopyrimidine. Reaction R05048 (folE), as in step 3 of module M00126.
4. 2,5-Diamino-6-(5'-triphosphoryl-3',4'-trihydroxy-2'-oxopentyl)-amino-4-oxopyrimidine <=> 7,8-Dihydroneopterin 3'-triphosphate. Reaction R04639 (folE), as in step 4 of module M00126.
5. 7,8-Dihydroneopterin 3'-triphosphate <=> 6-Carboxy-5,6,7,8-tetrahydropterin. 7,8-Dihydroneopterin 3'-triphosphate + H2O <=> 6-Carboxy-5,6,7,8-tetrahydropterin + Acetaldehyde + Triphosphate (R09959, EC 4.1.2.50). Catalysed by 6-pyruvoyltetrahydropterin/6-carboxytetrahydropterin synthase: sscR (E2348C_3028).
6. 6-Carboxy-5,6,7,8-tetrahydropterin <=> 7-Carboxy-7-carbaguanine. 6-Carboxy-5,6,7,8-tetrahydropterin <=> 7-Carboxy-7-carbaguanine + Ammonia (R10002, EC 4.3.99.3). Catalysed by 7-carboxy-7-deazaguanine synthase: ygcF (E2348C_3044).
7. 7-Carboxy-7-carbaguanine <=> 7-Cyano-7-carbaguanine. 2 ATP + Ammonia + 7-Carboxy-7-carbaguanine <=> 2 AMP + 2 Diphosphate + 7-Cyano-7-carbaguanine (R09978, EC 6.3.4.20). Catalysed by 7-cyano-7-deazaguanine synthase: queC (E2348C_0379).
8. 7-Cyano-7-carbaguanine <=> 7-Aminomethyl-7-carbaguanine. 7-Aminomethyl-7-carbaguanine + 2 NADP+ <=> 7-Cyano-7-carbaguanine + 2 NADPH + 2 H+ (R07605, EC 1.7.1.13). Catalysed by 7-cyano-7-deazaguanine reductase: queF (E2348C_3061).

[Methylcitrate cycle (module M00982, complete in this genome)]
1. Oxaloacetate + Propanoyl-CoA <=> 2-Methylcitrate. 2-Methylcitrate + CoA <=> Propanoyl-CoA + Oxaloacetate + H2O (R00931, EC 2.3.3.5). Catalysed by 2-methylcitrate synthase: prpC.
2. 2-Methylcitrate <=> 2-Methyl-trans-aconitate. Reaction R11263. No gene is listed for this step.
3. 2-Methyl-trans-aconitate <=> (Z)-But-2-ene-1,2,3-tricarboxylate. Reaction R11264. No gene is listed for this step.
* Alternative to steps 2-3: 2-Methylcitrate <=> (Z)-But-2-ene-1,2,3-tricarboxylate. 2-Methylcitrate <=> (Z)-But-2-ene-1,2,3-tricarboxylate + H2O (R04424, EC 4.2.1.79). Catalysed by 2-methylcitrate dehydratase: prpD (E2348C_0293).
4. (Z)-But-2-ene-1,2,3-tricarboxylate <=> (2S,3R)-3-Hydroxybutane-1,2,3-tricarboxylate. (2S,3R)-3-Hydroxybutane-1,2,3-tricarboxylate <=> (Z)-But-2-ene-1,2,3-tricarboxylate + H2O (R04425, EC 4.2.1.99). Catalysed by aconitate hydratase 2 / 2-methylisocitrate dehydratase: acnB; aconitate hydratase A / 2-methylisocitrate dehydratase: acnA.
5. (2S,3R)-3-Hydroxybutane-1,2,3-tricarboxylate <=> Succinate. (2S,3R)-3-Hydroxybutane-1,2,3-tricarboxylate <=> Pyruvate + Succinate (R00409, EC 4.1.3.30). Catalysed by isocitrate/methylisocitrate lyase: aceA (E2348C_4318); methylisocitrate lyase: prpB (E2348C_0291).
6. Succinate <=> Fumarate. Reaction R02164 (sdhA, sdhB, sdhC, sdhD, frdA, frdB, frdC, frdD), as in step 8 of module M00009.
7. Fumarate <=> (S)-Malate. Reaction R01082 (ydhZ, fumA, fumB, fumC, yggD), as in step 9 of module M00009.
8. (S)-Malate <=> Oxaloacetate. Reaction R00342 (mdh), as in step 10 of module M00009. Alternatively: Reaction R00361 (mqo), as in step 10 of module M00009.

[Shikimate pathway, phosphoenolpyruvate + erythrose-4P => chorismate (module M00022, complete in this genome)]
1. Phosphoenolpyruvate + D-Erythrose 4-phosphate <=> 2-Dehydro-3-deoxy-D-arabino-heptonate 7-phosphate. Phosphoenolpyruvate + D-Erythrose 4-phosphate + H2O <=> 2-Dehydro-3-deoxy-D-arabino-heptonate 7-phosphate + Orthophosphate (R01826, EC 2.5.1.54). Catalysed by 3-deoxy-7-phosphoheptulonate synthase: aroG (E2348C_0631), aroH (E2348C_1789), aroF (E2348C_2875).
2. 2-Dehydro-3-deoxy-D-arabino-heptonate 7-phosphate <=> 3-Dehydroquinate. 2-Dehydro-3-deoxy-D-arabino-heptonate 7-phosphate <=> 3-Dehydroquinate + Orthophosphate (R03083, EC 4.2.3.4). Catalysed by 3-dehydroquinate synthase: aroB (E2348C_3633).
3. 3-Dehydroquinate <=> 3-Dehydroshikimate. 3-Dehydroquinate <=> 3-Dehydroshikimate + H2O (R03084, EC 4.2.1.10). Catalysed by 3-dehydroquinate dehydratase I: aroD (E2348C_1778).
4. 3-Dehydroshikimate <=> Shikimate. Shikimate + NADP+ <=> 3-Dehydroshikimate + NADPH + H+ (R02413, EC 1.1.1.25, 1.1.1.282). Catalysed by shikimate dehydrogenase: aroE (E2348C_3544); quinate/shikimate dehydrogenase: ydiB (E2348C_1777).
5. Shikimate <=> Shikimate 3-phosphate. ATP + Shikimate <=> ADP + Shikimate 3-phosphate (R02412, EC 2.7.1.71). Catalysed by shikimate kinase: aroL (E2348C_0324), aroK (E2348C_3634).
6. Shikimate 3-phosphate <=> 5-O-(1-Carboxyvinyl)-3-phosphoshikimate. Phosphoenolpyruvate + Shikimate 3-phosphate <=> Orthophosphate + 5-O-(1-Carboxyvinyl)-3-phosphoshikimate (R03460, EC 2.5.1.19). Catalysed by 3-phosphoshikimate 1-carboxyvinyltransferase: aroA (E2348C_0901).
7. 5-O-(1-Carboxyvinyl)-3-phosphoshikimate <=> Chorismate. 5-O-(1-Carboxyvinyl)-3-phosphoshikimate <=> Chorismate + Orthophosphate (R01714, EC 4.2.3.5). Catalysed by chorismate synthase: aroC (E2348C_2469).

[Pyridoxal phosphate biosynthesis, erythrose-4P => pyridoxal-P (module M00124, complete in this genome)]
1. D-Erythrose 4-phosphate <=> 4-Phospho-D-erythronate. D-Erythrose 4-phosphate + NAD+ + H2O <=> 4-Phospho-D-erythronate + NADH + H+ (R01825, EC 1.2.1.72). Catalysed by D-erythrose 4-phosphate dehydrogenase: epd (E2348C_3174).
2. 4-Phospho-D-erythronate <=> 2-Oxo-3-hydroxy-4-phosphobutanoate. 4-Phospho-D-erythronate + NAD+ <=> 2-Oxo-3-hydroxy-4-phosphobutanoate + NADH + H+ (R04210, EC 1.1.1.290). Catalysed by erythronate-4-phosphate dehydrogenase: pdxB (E2348C_2460).
3. 2-Oxo-3-hydroxy-4-phosphobutanoate <=> O-Phospho-4-hydroxy-L-threonine. O-Phospho-4-hydroxy-L-threonine + 2-Oxoglutarate <=> 2-Oxo-3-hydroxy-4-phosphobutanoate + L-Glutamate (R05085, EC 2.6.1.52). Catalysed by phosphoserine aminotransferase: serC (E2348C_0900).
4. O-Phospho-4-hydroxy-L-threonine <=> 2-Amino-3-oxo-4-phosphonooxybutyrate. O-Phospho-4-hydroxy-L-threonine + NAD+ <=> 2-Amino-3-oxo-4-phosphonooxybutyrate + NADH + H+ (R05681, EC 1.1.1.262). Catalysed by 4-hydroxythreonine-4-phosphate dehydrogenase: pdxA (E2348C_0055).
5. 2-Amino-3-oxo-4-phosphonooxybutyrate <=> 3-Amino-2-oxopropyl phosphate. 2-Amino-3-oxo-4-phosphonooxybutyrate <=> 3-Amino-2-oxopropyl phosphate + CO2 (R07406, EC 1.1.1.262). Catalysed by 4-hydroxythreonine-4-phosphate dehydrogenase: pdxA.
6. 3-Amino-2-oxopropyl phosphate <=> Pyridoxine phosphate. 3-Amino-2-oxopropyl phosphate + 1-Deoxy-D-xylulose 5-phosphate <=> Pyridoxine phosphate + Orthophosphate + 2 H2O (R05838, EC 2.6.99.2). Catalysed by pyridoxine 5-phosphate synthase: pdxJ (E2348C_2841).
7. Pyridoxine phosphate <=> Pyridoxal phosphate. Pyridoxine phosphate + Oxygen <=> Hydrogen peroxide + Pyridoxal phosphate (R00278, EC 1.4.3.5). Catalysed by pyridoxamine 5'-phosphate oxidase: pdxH (E2348C_1725).

[Lysine degradation, bacteria, L-lysine => succinate (module M00956, complete in this genome)]
1. L-Lysine <=> Cadaverine. L-Lysine <=> Cadaverine + CO2 (R00462, EC 4.1.1.18). Catalysed by lysine decarboxylase: ldcC (E2348C_0191), cadA (E2348C_4458).
2. Cadaverine <=> 5-Aminopentanal. Cadaverine + 2-Oxoglutarate <=> 5-Aminopentanal + L-Glutamate (R12214, EC 2.6.1.82). Catalysed by putrescine aminotransferase: ygjG (E2348C_3366).
3. 5-Aminopentanal <=> 5-Aminopentanoate. 5-Aminopentanal + NAD+ + H2O <=> 5-Aminopentanoate + NADH + H+ (R12215, EC 1.2.1.19). Catalysed by aminobutyraldehyde dehydrogenase: ydcW (E2348C_1584).
4. 5-Aminopentanoate <=> 5-Oxopentanoate. 5-Aminopentanoate + 2-Oxoglutarate <=> 5-Oxopentanoate + L-Glutamate (R02274, EC 2.6.1.48). Catalysed by 4-aminobutyrate aminotransferase / (S)-3-amino-2-methylpropionate transaminase / 5-aminovalerate transaminase: gabT (E2348C_2925).
5. 5-Oxopentanoate <=> Glutarate. 5-Oxopentanoate + NAD+ + H2O <=> Glutarate + NADH + H+ (R02401, EC 1.2.1.20). Catalysed by succinate-semialdehyde dehydrogenase / glutarate-semialdehyde dehydrogenase: gabD (E2348C_2924).
6. Glutarate + 2-Oxoglutarate <=> (S)-2-Hydroxyglutarate + Succinate. Glutarate + 2-Oxoglutarate + Oxygen <=> (S)-2-Hydroxyglutarate + Succinate + CO2 (R12216, EC 1.14.11.64). Catalysed by glutarate dioxygenase: csiD (E2348C_2922).
7. (S)-2-Hydroxyglutarate <=> 2-Oxoglutarate. (S)-2-Hydroxyglutarate + Quinone <=> 2-Oxoglutarate + Hydroquinone (R12217, EC 1.1.5.13). Catalysed by (S)-2-hydroxyglutarate dehydrogenase: ihgO (E2348C_2923).

[UDP-MurNAc biosynthesis, Fru-6P => UDP-MurNAc (module M00995, complete in this genome)]
1. D-Fructose 6-phosphate <=> D-Glucosamine 6-phosphate. L-Glutamine + D-Fructose 6-phosphate <=> L-Glutamate + D-Glucosamine 6-phosphate (R00768, EC 2.6.1.16). Catalysed by glutamine---fructose-6-phosphate transaminase (isomerizing): glmS (E2348C_4039).
2. D-Glucosamine 6-phosphate <=> alpha-D-Glucosamine 1-phosphate. alpha-D-Glucosamine 1-phosphate <=> D-Glucosamine 6-phosphate (R02060, EC 5.4.2.10). Catalysed by phosphoglucosamine mutase: glmM (E2348C_3455).
3. alpha-D-Glucosamine 1-phosphate <=> N-Acetyl-alpha-D-glucosamine 1-phosphate. Acetyl-CoA + alpha-D-Glucosamine 1-phosphate <=> CoA + N-Acetyl-alpha-D-glucosamine 1-phosphate (R05332, EC 2.3.1.157). Catalysed by bifunctional UDP-N-acetylglucosamine pyrophosphorylase / glucosamine-1-phosphate N-acetyltransferase: glmU (E2348C_4040).
4. N-Acetyl-alpha-D-glucosamine 1-phosphate <=> UDP-N-acetyl-alpha-D-glucosamine. UTP + N-Acetyl-alpha-D-glucosamine 1-phosphate <=> Diphosphate + UDP-N-acetyl-alpha-D-glucosamine (R00416, EC 2.7.7.23). Catalysed by bifunctional UDP-N-acetylglucosamine pyrophosphorylase / glucosamine-1-phosphate N-acetyltransferase: glmU.
5. UDP-N-acetyl-alpha-D-glucosamine <=> UDP-N-acetyl-3-(1-carboxyvinyl)-D-glucosamine. Phosphoenolpyruvate + UDP-N-acetyl-alpha-D-glucosamine <=> UDP-N-acetyl-3-(1-carboxyvinyl)-D-glucosamine + Orthophosphate (R00660, EC 2.5.1.7). Catalysed by UDP-N-acetylglucosamine 1-carboxyvinyltransferase: murA (E2348C_3468).
6. UDP-N-acetyl-3-(1-carboxyvinyl)-D-glucosamine <=> UDP-N-acetylmuramate. UDP-N-acetylmuramate + NAD+ <=> UDP-N-acetyl-3-(1-carboxyvinyl)-D-glucosamine + NADH + H+ (R03191, EC 1.3.1.98). Catalysed by UDP-N-acetylmuramate dehydrogenase: murB (E2348C_4284). Alternatively: UDP-N-acetylmuramate + NADP+ <=> UDP-N-acetyl-3-(1-carboxyvinyl)-D-glucosamine + NADPH + H+ (R03192, EC 1.3.1.98). Catalysed by UDP-N-acetylmuramate dehydrogenase: murB.

[Tryptophan biosynthesis, chorismate => tryptophan (module M00023, complete in this genome)]
1. Chorismate <=> Anthranilate. Chorismate + Ammonia <=> Anthranilate + Pyruvate + H2O (R00985, EC 4.1.3.27). Catalysed by anthranilate synthase component I: trpE (E2348C_1454); anthranilate synthase/phosphoribosyltransferase: trpD (E2348C_1453). Alternatively: Chorismate + L-Glutamine <=> Anthranilate + Pyruvate + L-Glutamate (R00986, EC 4.1.3.27). Catalysed by anthranilate synthase component I: trpE; anthranilate synthase/phosphoribosyltransferase: trpD.
2. Anthranilate <=> N-(5-Phospho-D-ribosyl)anthranilate. N-(5-Phospho-D-ribosyl)anthranilate + Diphosphate <=> Anthranilate + 5-Phospho-alpha-D-ribose 1-diphosphate (R01073, EC 2.4.2.18). Catalysed by anthranilate synthase/phosphoribosyltransferase: trpD.
3. N-(5-Phospho-D-ribosyl)anthranilate <=> 1-(2-Carboxyphenylamino)-1-deoxy-D-ribulose 5-phosphate (R03509, EC 5.3.1.24). Catalysed by indole-3-glycerol phosphate synthase / phosphoribosylanthranilate isomerase: trpC (E2348C_1452).
4. 1-(2-Carboxyphenylamino)-1-deoxy-D-ribulose 5-phosphate <=> Indoleglycerol phosphate. 1-(2-Carboxyphenylamino)-1-deoxy-D-ribulose 5-phosphate <=> Indoleglycerol phosphate + CO2 + H2O (R03508, EC 4.1.1.48). Catalysed by indole-3-glycerol phosphate synthase / phosphoribosylanthranilate isomerase: trpC.
5. Indoleglycerol phosphate <=> L-Tryptophan. L-Serine + Indoleglycerol phosphate <=> L-Tryptophan + D-Glyceraldehyde 3-phosphate + H2O (R02722, EC 4.2.1.20). Catalysed by tryptophan synthase alpha chain: trpA (E2348C_1450); tryptophan synthase beta chain: trpB (E2348C_1451).

[De novo pyrimidine biosynthesis, glutamine (+ PRPP) => UMP (module M00051, complete in this genome)]
1. L-Glutamine <=> Carbamoyl phosphate. 2 ATP + L-Glutamine + HCO3- + H2O <=> 2 ADP + Orthophosphate + L-Glutamate + Carbamoyl phosphate (R00575, EC 6.3.5.5). Catalysed by carbamoyl-phosphate synthase large subunit: carB (E2348C_0033); carbamoyl-phosphate synthase small subunit: carA (E2348C_0032).
2. Carbamoyl phosphate <=> N-Carbamoyl-L-aspartate. Carbamoyl phosphate + L-Aspartate <=> Orthophosphate + N-Carbamoyl-L-aspartate (R01397, EC 2.1.3.2). Catalysed by aspartate carbamoyltransferase catalytic subunit: pyrB (E2348C_4571); aspartate carbamoyltransferase regulatory subunit: pyrI (E2348C_4570).
3. N-Carbamoyl-L-aspartate <=> (S)-Dihydroorotate. (S)-Dihydroorotate + H2O <=> N-Carbamoyl-L-aspartate (R01993, EC 3.5.2.3). Catalysed by dihydroorotase: pyrC (E2348C_1152).
4. (S)-Dihydroorotate <=> Orotate. (S)-Dihydroorotate + Quinone <=> Orotate + Hydroquinone (R01868, EC 1.3.5.2). Catalysed by dihydroorotate dehydrogenase: pyrD (E2348C_0931).
5. Orotate + 5-Phospho-alpha-D-ribose 1-diphosphate <=> Orotidine 5'-phosphate. Orotidine 5'-phosphate + Diphosphate <=> Orotate + 5-Phospho-alpha-D-ribose 1-diphosphate (R01870, EC 2.4.2.10). Catalysed by orotate phosphoribosyltransferase: pyrE (E2348C_3891).
6. Orotidine 5'-phosphate <=> UMP. Orotidine 5'-phosphate <=> UMP + CO2 (R00965, EC 4.1.1.23). Catalysed by orotidine-5'-phosphate decarboxylase: pyrF (E2348C_1473).

[Glyoxylate cycle (module M00012, complete in this genome)]
1. Acetyl-CoA + Oxaloacetate <=> Citrate. Reaction R00351 (gltA, prpC), as in step 1 of module M00009.
2. Citrate <=> cis-Aconitate. Reaction R01325 (ybhJ, acnA, acnB), as in step 2 of module M00009.
3. cis-Aconitate <=> Isocitrate. Reaction R01900 (ybhJ, acnA, acnB), as in step 2 of module M00009.
4. Isocitrate <=> Glyoxylate. Isocitrate <=> Succinate + Glyoxylate (R00479, EC 4.1.3.1). Catalysed by isocitrate/methylisocitrate lyase: aceA.
5. Acetyl-CoA + Glyoxylate <=> (S)-Malate. (S)-Malate + CoA <=> Acetyl-CoA + H2O + Glyoxylate (R00472, EC 2.3.3.9). Catalysed by malate synthase: glcB (E2348C_3255), aceB (E2348C_4317).
6. (S)-Malate <=> Oxaloacetate. Reaction R00342 (mdh), as in step 10 of module M00009.

[Und-P-alpha-L-Ara4N biosynthesis, UDP-Glc => UDP-L-Ara4FN => Und-P-alpha-L-Ara4N (module M00761, complete in this genome)]
1. UDP-glucose <=> UDP-glucuronate. UDP-glucose + H2O + 2 NAD+ <=> UDP-glucuronate + 2 NADH + 2 H+ (R00286, EC 1.1.1.22). Catalysed by UDPglucose 6-dehydrogenase: ugd (E2348C_2169).
2. UDP-glucuronate <=> UDP-L-Ara4O. UDP-glucuronate + NAD+ <=> UDP-L-Ara4O + CO2 + NADH + H+ (R07658, EC 1.1.1.305). Catalysed by UDP-4-amino-4-deoxy-L-arabinose formyltransferase / UDP-glucuronic acid dehydrogenase (UDP-4-keto-hexauronic acid decarboxylating): arnA (E2348C_2399).
3. UDP-L-Ara4O <=> UDP-L-Ara4N. UDP-L-Ara4O + L-Glutamate <=> UDP-L-Ara4N + 2-Oxoglutarate (R07659, EC 2.6.1.87). Catalysed by UDP-4-amino-4-deoxy-L-arabinose-oxoglutarate aminotransferase: arnB (E2348C_2397).
4. UDP-L-Ara4N <=> UDP-L-Ara4FN. 10-Formyltetrahydrofolate + UDP-L-Ara4N <=> Tetrahydrofolate + UDP-L-Ara4FN (R07660, EC 2.1.2.13). Catalysed by UDP-4-amino-4-deoxy-L-arabinose formyltransferase / UDP-glucuronic acid dehydrogenase (UDP-4-keto-hexauronic acid decarboxylating): arnA.
5. UDP-L-Ara4FN <=> Undecaprenyl phosphate alpha-L-Ara4FN. UDP-L-Ara4FN + di-trans,poly-cis-Undecaprenyl phosphate <=> Undecaprenyl phosphate alpha-L-Ara4FN + UDP (R07661, EC 2.4.2.53). Catalysed by undecaprenyl-phosphate 4-deoxy-4-formamido-L-arabinose transferase: arnC (E2348C_2398).
6. Undecaprenyl phosphate alpha-L-Ara4FN <=> Undecaprenyl phosphate alpha-L-Ara4N. Undecaprenyl phosphate alpha-L-Ara4FN + H2O <=> Undecaprenyl phosphate alpha-L-Ara4N + Formate (R07662, EC 3.5.1.-). Catalysed by undecaprenyl phosphate-alpha-L-ara4FN deformylase: yfbH (E2348C_2400).

[Pyrimidine deoxyribonucleotide biosynthesis, UDP => dTTP (module M00938, complete in this genome)]
1. UDP <=> dUDP. Reaction R02018 (nrdA, nrdE, nrdB, nrdF), as in step 7 of module M00053.
2. dUDP <=> dUTP. Reaction R02331 (ndk), as in step 8 of module M00053.
3. dUTP <=> dUMP. dUTP + H2O <=> dUMP + Diphosphate (R02100, EC 3.6.1.23). Catalysed by dUTP diphosphatase: dut (E2348C_3888).
4. dUMP <=> dTMP. dUMP + 5,10-Methylenetetrahydrofolate <=> Dihydrofolate + dTMP (R02101, EC 2.1.1.45). Catalysed by thymidylate synthase: thyA (E2348C_3096).
5. dTMP <=> dTDP. ATP + dTMP <=> ADP + dTDP (R02094, EC 2.7.4.9). Catalysed by dTMP kinase: tmk (E2348C_1190).
6. dTDP <=> dTTP. ATP + dTDP <=> ADP + dTTP (R02093, EC 2.7.4.6). Catalysed by nucleoside-diphosphate kinase: ndk.

[Adenine ribonucleotide degradation, AMP => Urate (module M00958, complete in this genome)]
1. AMP <=> IMP. Reaction R00181. No gene is listed for this step.
2. IMP <=> Inosine. IMP + H2O <=> Inosine + Orthophosphate (R01126, EC 3.1.3.5, 3.1.3.-). Catalysed by 5'-nucleotidase: nagD (E2348C_0557); 5'/3'-nucleotidase: surE (E2348C_3014); 5'-nucleotidase / UDP-sugar diphosphatase: ushA (E2348C_0415); GMP/IMP 5'-nucleotidase: yrfG (E2348C_3643).
3. From the substrate of step 1: AMP <=> Adenosine. AMP + H2O <=> Adenosine + Orthophosphate (R00183, EC 3.1.3.5). Catalysed by 5'-nucleotidase: nagD; 5'/3'-nucleotidase: surE; 5'-nucleotidase / UDP-sugar diphosphatase: ushA.
4. Adenosine <=> Inosine. Adenosine + H2O <=> Inosine + Ammonia (R01560, EC 3.5.4.4). Catalysed by adenosine deaminase: add (E2348C_1708); purine-nucleoside/S-methyl-5'-thioadenosine phosphorylase / adenosine deaminase: yfiH (E2348C_2867).
5. Inosine <=> Hypoxanthine. Inosine + Orthophosphate <=> Hypoxanthine + alpha-D-Ribose 1-phosphate (R01863, EC 2.4.2.1). Catalysed by purine-nucleoside phosphorylase: xapA (E2348C_2592); purine-nucleoside phosphorylase: deoD (E2348C_4682); purine-nucleoside/S-methyl-5'-thioadenosine phosphorylase / adenosine deaminase: yfiH; purine/pyrimidine-nucleoside phosphorylase: yaiE (E2348C_0327).
6. Hypoxanthine <=> Xanthine. Hypoxanthine + NAD+ + H2O <=> Xanthine + NADH + H+ (R01768, EC 1.17.1.4). Catalysed by xanthine dehydrogenase molybdenum-binding subunit: xdhA (E2348C_3118); xanthine dehydrogenase FAD-binding subunit: xdhB (E2348C_3119); xanthine dehydrogenase iron-sulfur-binding subunit: xdhC (E2348C_3120).
7. Xanthine <=> Urate. Xanthine + NAD+ + H2O <=> Urate + NADH + H+ (R02103, EC 1.17.1.4). Catalysed by xanthine dehydrogenase molybdenum-binding subunit: xdhA; xanthine dehydrogenase FAD-binding subunit: xdhB; xanthine dehydrogenase iron-sulfur-binding subunit: xdhC.

[Ornithine biosynthesis, glutamate => ornithine (module M00028, complete in this genome)]
1. L-Glutamate <=> N-Acetyl-L-glutamate. Acetyl-CoA + L-Glutamate <=> CoA + N-Acetyl-L-glutamate (R00259, EC 2.3.1.1). Catalysed by amino-acid N-acetyltransferase: argA (E2348C_3087).
2. N-Acetyl-L-glutamate <=> N-Acetyl-L-glutamate 5-phosphate. ATP + N-Acetyl-L-glutamate <=> ADP + N-Acetyl-L-glutamate 5-phosphate (R02649, EC 2.7.2.8). Catalysed by acetylglutamate kinase: argB (E2348C_4271).
3. N-Acetyl-L-glutamate 5-phosphate <=> N-Acetyl-L-glutamate 5-semialdehyde. N-Acetyl-L-glutamate 5-semialdehyde + Orthophosphate + NADP+ <=> N-Acetyl-L-glutamate 5-phosphate + NADPH + H+ (R03443, EC 1.2.1.38). Catalysed by N-acetyl-gamma-glutamyl-phosphate reductase: argC (E2348C_4270).
4. N-Acetyl-L-glutamate 5-semialdehyde <=> N-Acetylornithine. N-Acetylornithine + 2-Oxoglutarate <=> N-Acetyl-L-glutamate 5-semialdehyde + L-Glutamate (R02283, EC 2.6.1.11). Catalysed by acetylornithine/N-succinyldiaminopimelate aminotransferase: argD.
5. N-Acetylornithine <=> L-Ornithine. N-Acetylornithine + H2O <=> Acetate + L-Ornithine (R00669, EC 3.5.1.16). Catalysed by acetylornithine deacetylase: argE (E2348C_4269).

[Guanine ribonucleotide biosynthesis, IMP => GDP,GTP (module M00050, complete in this genome)]
1. IMP <=> Xanthosine 5'-phosphate. IMP + NAD+ + H2O <=> Xanthosine 5'-phosphate + NADH + H+ (R01130, EC 1.1.1.205). Catalysed by IMP dehydrogenase: guaB (E2348C_2783).
2. Xanthosine 5'-phosphate <=> GMP. ATP + Xanthosine 5'-phosphate + Ammonia <=> AMP + Diphosphate + GMP (R01230, EC 6.3.5.2). Catalysed by GMP synthase (glutamine-hydrolysing): guaA (E2348C_2782). Alternatively: ATP + Xanthosine 5'-phosphate + L-Glutamine + H2O <=> AMP + Diphosphate + GMP + L-Glutamate (R01231, EC 6.3.5.2). Catalysed by GMP synthase (glutamine-hydrolysing): guaA.
3. GMP <=> GDP. ATP + GMP <=> ADP + GDP (R00332, EC 2.7.4.8). Catalysed by guanylate kinase: gmk (E2348C_3912).
4. GDP <=> GTP. ATP + GDP <=> ADP + GTP (R00330, EC 2.7.4.6). Catalysed by nucleoside-diphosphate kinase: ndk.

[Pyrimidine ribonucleotide biosynthesis, UMP => UDP/UTP,CDP/CTP (module M00052, complete in this genome)]
1. UMP <=> UDP. ATP + UMP <=> ADP + UDP (R00158, EC 2.7.4.22). Catalysed by uridylate kinase: pyrH (E2348C_0176).
2. UDP <=> UTP. ATP + UDP <=> ADP + UTP (R00156, EC 2.7.4.6). Catalysed by nucleoside-diphosphate kinase: ndk.
